HOP_62_Zielinski_2017_core (PhysiCelldFBA/dfba_sbml_models): Nucleotide Salvage Pathway
Organism: Homo sapiens
17 reactions and 14 genes.
The model file names no subsystems; reactions are grouped by the subsystem or pathway that their identifiers have in BiGG, VMH, KEGG or MetaCyc, so a group may be only a fragment of its pathway.

1. adenylate kinase, EC 2.7.4.3
   AMP + ATP <-> 2 ADP  (cytosol)
   Genes: AK1 or AK5 or AK5 or AK7

2. adentylate kinase (GTP), EC 2.7.4.10, 2.7.4.4
   AMP + GTP <-> ADP + GDP  (cytosol)
   Genes: AK5 or AK5

3. guanylate kinase (GMP:ATP), EC 2.7.4.8
   ATP + GMP <-> ADP + GDP  (cytosol)
   Genes: GUK1

4. nucleoside-diphosphate kinase (ATP:GDP), EC 2.7.4.6
   ATP + GDP <-> ADP + GTP  (cytosol)
   Genes: (NME1 and NME2) or (NME1 and NME2) or NME3 or NME7 or NME6 or NME7

5. nucleoside-diphosphate kinase (ATP:UDP), EC 2.7.4.6
   ATP + UDP <-> ADP + UTP  (cytosol)
   Genes: (NME1 and NME2) or (NME1 and NME2) or NME3 or NME6 or NME7 or NME7

6. nucleoside-diphosphate kinase (ATP:CDP), EC 2.7.4.6
   ATP + CDP <-> ADP + CTP  (cytosol)
   Genes: (NME1 and NME2) or (NME1 and NME2) or NME3 or NME6 or NME7 or NME7

7. ribonucleoside-diphosphate reductase (ADP), EC 1.17.4.1
   ADP + Reduced thioredoxin -> dADP + H2O + Oxidized thioredoxin  (cytosol)
   Genes: RRM1 and RRM2

8. nucleoside-diphosphate kinase (ATP:dADP), EC 2.7.4.6
   ATP + dADP <-> ADP + dATP  (cytosol)
   Genes: (NME1 and NME2) or (NME1 and NME2) or NME3 or NME6 or NME7 or NME7

9. ribonucleoside-diphosphate reductase (GDP), EC 1.17.4.1
   GDP + Reduced thioredoxin -> dGDP + H2O + Oxidized thioredoxin  (cytosol)
   Genes: RRM1 and RRM2

10. nucleoside-diphosphate kinase (ATP:dGDP), EC 2.7.4.6
   ATP + dGDP <-> ADP + dGTP  (cytosol)
   Genes: (NME1 and NME2) or (NME1 and NME2) or NME3 or NME6 or NME7 or NME7

11. ribonucleoside-diphosphate reductase (CDP), EC 1.17.4.1
   CDP + Reduced thioredoxin -> dCDP + H2O + Oxidized thioredoxin  (cytosol)
   Genes: RRM1 and RRM2

12. nucleoside-diphosphate kinase (ATP:dCDP), EC 2.7.4.6
   ATP + dCDP <-> ADP + dCTP  (cytosol)
   Genes: (NME1 and NME2) or (NME1 and NME2) or NME3 or NME6 or NME7 or NME7

13. ribonucleoside-diphosphate reductase (UDP), EC 1.17.4.1
   Reduced thioredoxin + UDP -> dUDP + H2O + Oxidized thioredoxin  (cytosol)
   Genes: RRM1 and RRM2

14. thymidylate synthase, EC 2.1.1.45
   dUMP + 5,10-Methylenetetrahydrofolate -> 7,8-Dihydrofolate + dTMP  (cytosol)
   Genes: TYMS

15. dTMP kinase, EC 2.7.4.12, 2.7.4.13, 2.7.4.9
   ATP + dTMP <-> ADP + dTDP  (cytosol)
   Genes: DTYMK

16. nucleoside-diphosphate kinase (ATP:dTDP), EC 2.7.4.6
   ATP + dTDP <-> ADP + dTTP  (cytosol)
   Genes: (NME1 and NME2) or (NME1 and NME2) or NME3 or NME6 or NME7 or NME7

17. UMP kinase, EC 2.7.4.14, 2.7.4.22, 2.7.4.4
   ATP + UMP <-> ADP + UDP  (cytosol)
   Genes: CMPK1

Genes: AK1, AK5, AK7, DTYMK, GUK1, NME1, NME2, NME3, NME7, NME6, RRM1, RRM2, TYMS, CMPK1